blankName (QuantitativeBiology/ai-hackathon-humangem): Biopterin metabolism
Organism: Homo sapiens
27 reactions and 12 genes.

reaction | equation | compartment | EC | gene rule | PMID
MAR04160: GTP 7,8-8,9-dihydrolase | GTP + H2O -> 6-[(1S,2R)-1,2-dihydroxy-3-triphosphooxypropyl]-7,8-dihydropterin + formate + H+ | cytosol | 3.5.4.16 | GCH1 | 10727395
MAR04163: 2-amino-4-hydroxy-6-(erythro-1,2,3-trihydroxypropyl) dihydropteridine triphosphate lyase | 6-[(1S,2R)-1,2-dihydroxy-3-triphosphooxypropyl]-7,8-dihydropterin -> 6-pyruvoyltetrahydropterin + triphosphate | cytosol | 4.2.3.12 | PTS | 7493990
MAR04165: tetrahydrobiopterin:NADP+ oxidoreductase (6-pyruvoyltetrahydropterin-forming) | 6-pyruvoyltetrahydropterin + 2 H+ + 2 NADPH <-> 2 NADP+ + tetrahydrobiopterin | cytosol | 1.1.1.153 | SPR | -
MAR04523: 5,6,7,8-tetrahydrobiopterin:NADP+ oxidoreductase | dihydrobiopterin + H+ + NADPH <-> NADP+ + tetrahydrobiopterin | cytosol | 1.5.1.34 | QDPR | 7317032
MAR02119: L-Tryptophan, Tetrahydrobiopterin:Oxygen Oxidoreductase (5-Hydroxylating) | O2 + tetrahydrobiopterin + tryptophan -> 5-hydroxy-L-tryptophan + dihydrobiopterin + H2O | cytosol | 1.14.16.4 | TPH1 or TPH2 | -
MAR08740 | 5-methyl-THF + dihydrobiopterin -> 5,10-methylene-THF + H+ + tetrahydrobiopterin | cytosol | - | - | -
MAR04166: 6-Lactoyl-5,6,7,8-tetrahydropterin:NADP+ 2'-oxidoreductase | 6-pyruvoyltetrahydropterin + H+ + NADPH -> 6-lactoyl-5,6,7,8-tetrahydropterin + NADP+ | cytosol | 1.1.1.153, 1.1.1.220 | SPR | 1883349, 2511841
MAR04167: tetrahydrobiopterin:NADP+ oxidoreductase | 6-lactoyl-5,6,7,8-tetrahydropterin + H+ + NADPH -> NADP+ + tetrahydrobiopterin | cytosol | 1.1.1.153 | SPR | 1883349
MAR04816: 7,8-dihydroneopterin-3'-triphosphate phosphohydrolase (alkaline optimum) | 6-[(1S,2R)-1,2-dihydroxy-3-triphosphooxypropyl]-7,8-dihydropterin + 3 H2O -> dihydroneopterin + 2 H+ + 3 Pi | cytosol | 3.1.3.1 | ALPL or ALPP or ALPG or ALPI | 1730777
MAR04817: 2-amino-4-hydroxy-6-(erythro-1,2,3-trihydroxypropyl) dihydropteridine triphosphate hydrolase | 2,5-diamino-6-(5-triphosphoryl-3,4-trihydroxy-2-oxopentyl)-amino-4-oxopyrimidine <-> 6-[(1S,2R)-1,2-dihydroxy-3-triphosphooxypropyl]-7,8-dihydropterin + H2O | cytosol | 3.5.4.16 | GCH1 | 10727395
MAR04833: formamidopyrimidine nucleoside triphosphate amidohydrolase | 2,5-diaminopyrimidine nucleoside triphosphate + formate + H+ <-> formamidopyrimidine nucleoside triphosphate + H2O | cytosol | 3.5.4.16 | GCH1 | 10727395
MAR04162: GTP 7,8-8,9-dihydrolase | GTP + H2O -> 6-[(1S,2R)-1,2-dihydroxy-3-triphosphooxypropyl]-7,8-dihydropterin + formate + H+ | nucleus | 3.5.4.16 | GCH1 | 10727395
MAR04818: 2-amino-4-hydroxy-6-(erythro-1,2,3-trihydroxypropyl) dihydropteridine triphosphate hydrolase | 2,5-diamino-6-(5-triphosphoryl-3,4-trihydroxy-2-oxopentyl)-amino-4-oxopyrimidine <-> 6-[(1S,2R)-1,2-dihydroxy-3-triphosphooxypropyl]-7,8-dihydropterin + H2O | nucleus | 3.5.4.16 | GCH1 | 10727395
MAR08738: 2-amino-4-hydroxy-6-(erythro-1,2,3-trihydroxypropyl) dihydropteridine triphosphate lyase | 6-[(1S,2R)-1,2-dihydroxy-3-triphosphooxypropyl]-7,8-dihydropterin -> 6-pyruvoyltetrahydropterin + triphosphate | nucleus | 4.2.3.12 | PTS | -
MAR08739: tetrahydrobiopterin:NADP+ oxidoreductase (6-pyruvoyltetrahydropterin-forming) | 6-pyruvoyltetrahydropterin + 2 H+ + 2 NADPH -> 2 NADP+ + tetrahydrobiopterin | nucleus | 1.1.1.153 | SPR | -
MAR04834: formamidopyrimidine nucleoside triphosphate amidohydrolase | 2,5-diaminopyrimidine nucleoside triphosphate + formate + H+ <-> formamidopyrimidine nucleoside triphosphate + H2O | nucleus | 3.5.4.16 | GCH1 | 10727395
MAR04169: GTP 8,9-hydrolase | GTP + H2O -> formamidopyrimidine nucleoside triphosphate | cytosol | 3.5.4.16 | GCH1 | 10727395
MAR04170: GTP 8,9-hydrolase | GTP + H2O -> formamidopyrimidine nucleoside triphosphate | nucleus | 3.5.4.16 | GCH1 | 10727395
MAR04539 | 4alpha-hydroxytetrahydrobiopterin <-> H2O + O2-4a-cyclic-tetrahydrobiopterin | cytosol | 4.2.1.96 | PCBD2 or PCBD1 | 10727395, 8921004, 10727395, 10727395, 10727395
MAR04541 | O2-4a-cyclic-tetrahydrobiopterin <-> quinonoid dihydrobiopterin | cytosol | 4.2.1.96 | PCBD2 or PCBD1 | -
MAR04543: 4a-hydroxytetrahydrobiopterin hydro-lyase | 4alpha-hydroxytetrahydrobiopterin <-> H2O + quinonoid dihydrobiopterin | cytosol | 4.2.1.96 | PCBD2 or PCBD1 | 1988938, 1355046, 10727395
MAR04540 | 4alpha-hydroxytetrahydrobiopterin <-> H2O + O2-4a-cyclic-tetrahydrobiopterin | nucleus | 4.2.1.96 | PCBD2 or PCBD1 | 10727395, 8921004, 10727395, 10727395, 10727395
MAR04542 | O2-4a-cyclic-tetrahydrobiopterin <-> quinonoid dihydrobiopterin | nucleus | 4.2.1.96 | PCBD2 or PCBD1 | 8921004
MAR04544: 4a-hydroxytetrahydrobiopterin hydro-lyase | 4alpha-hydroxytetrahydrobiopterin <-> H2O + quinonoid dihydrobiopterin | nucleus | 4.2.1.96 | PCBD2 or PCBD1 | 1988938, 1355046, 10727395
MAR04835: 2,5-diaminopyrimidine nucleoside triphosphate mutase | 2,5-diamino-6-(5-triphosphoryl-3,4-trihydroxy-2-oxopentyl)-amino-4-oxopyrimidine <-> 2,5-diaminopyrimidine nucleoside triphosphate | cytosol | 3.5.4.16 | GCH1 | 10727395
MAR04836: 2,5-diaminopyrimidine nucleoside triphosphate mutase | 2,5-diamino-6-(5-triphosphoryl-3,4-trihydroxy-2-oxopentyl)-amino-4-oxopyrimidine <-> 2,5-diaminopyrimidine nucleoside triphosphate | nucleus | 3.5.4.16 | GCH1 | 10727395
MAR08538: 4a-hydroxytetrahydrobiopterin hydro-lyase | 4alpha-hydroxytetrahydrobiopterin -> dihydrobiopterin + H2O | cytosol | 4.2.1.96 | PCBD2 or PCBD1 | -

Genes: GCH1, PTS, SPR, QDPR, PCBD2, PCBD1, ALPL, ALPP, ALPG, ALPI, TPH1, TPH2